One subsystem of E. coli iJR904 (bioasp/meneco-pp), a genome-scale metabolic model of an organism or community that the file does not name: 16 reactions.
The model file names no subsystems; reactions are grouped by the subsystem or pathway that their identifiers have in BiGG, VMH, KEGG or MetaCyc, so a group may be only a fragment of its pathway.

1. Enolase, EC 4.2.1.11
   D-Glycerate 2-phosphate <-> Phosphoenolpyruvate + H2O  (cytosol)

2. Pyruvate kinase, EC 2.7.1.40
   ADP C10H12N5O10P2 + H+ + Phosphoenolpyruvate -> Pyruvate + ATP C10H12N5O13P3  (cytosol)

3. Glucose-1-phosphatase, EC 3.1.3.10
   D-Glucose 1-phosphate + H2O -> glc-D + Phosphate  (periplasm)

4. Hexokinase (D-glucose:ATP), EC 2.7.1.1, 2.7.1.2
   ATP C10H12N5O13P3 + glc-D -> ADP C10H12N5O10P2 + H+ + D-Glucose 6-phosphate  (cytosol)

5. Glucose-6-phosphate isomerase, EC 5.3.1.9
   D-Glucose 6-phosphate <-> D-Fructose 6-phosphate  (cytosol)

6. Phosphofructokinase, EC 2.7.1.11
   ATP C10H12N5O13P3 + D-Fructose 6-phosphate -> ADP C10H12N5O10P2 + H+ + D-Fructose 1,6-bisphosphate  (cytosol)

7. Fructose-bisphosphate aldolase, EC 4.1.2.13
   D-Fructose 1,6-bisphosphate <-> Glyceraldehyde 3-phosphate + Dihydroxyacetone phosphate  (cytosol)

8. Glyceraldehyde-3-phosphate dehydrogenase, EC 1.2.1.12, 1.2.1.59
   Glyceraldehyde 3-phosphate + Nicotinamide adenine dinucleotide + Phosphate <-> H+ + 3-Phospho-D-glyceroyl phosphate + Nicotinamide adenine dinucleotide - reduced  (cytosol)

9. Phosphoglycerate kinase, EC 2.7.2.3
   3-Phospho-D-glycerate + ATP C10H12N5O13P3 <-> ADP C10H12N5O10P2 + 3-Phospho-D-glyceroyl phosphate  (cytosol)

10. Fructose-bisphosphatase, EC 3.1.3.11
   D-Fructose 1,6-bisphosphate + H2O -> Phosphate + D-Fructose 6-phosphate  (cytosol)

11. Phosphoglycerate mutase, EC 5.4.2.1, 5.4.2.11, 5.4.2.12
   D-Glycerate 2-phosphate <-> 3-Phospho-D-glycerate  (cytosol)

12. 1,4-alpha-glucan branching enzyme (glycogen -> bglycogen), EC 2.4.1.18
   Glycogen C6H10O5 -> Branching glycogen  (cytosol)

13. Glycogen phosphorylase, EC 2.4.1.1
   Branching glycogen + Phosphate -> D-Glucose 1-phosphate  (cytosol)

14. Glucose-1-phosphate adenylyltransferase, EC 2.7.7.27
   ATP C10H12N5O13P3 + D-Glucose 1-phosphate + H+ -> ADPglucose C16H23N5O15P2 + Diphosphate  (cytosol)

15. Glycogen synthase (ADPGlc), EC 2.4.1.21
   ADPglucose C16H23N5O15P2 -> Glycogen C6H10O5 + ADP C10H12N5O10P2 + H+  (cytosol)

16. Glycogen phosphorylase
   Glycogen C6H10O5 + Phosphate -> D-Glucose 1-phosphate  (cytosol)

Subsystem: Glycolysis / Gluconeogenesis